miBC2022_Adlercreutzia_agrestimuris_DSM109821-draft (thh32/MiMiC2): 2-methylcitrate cycle II
Organism: an organism or community that the file does not name
4 reactions and 1 gene.

- ATP + CoA + Propionate → H+ + AMP + PPi + Propionyl-CoA in the cytosol. Propanoate:CoA ligase (AMP-forming) (EC 6.2.1.17), no gene assigned.
- ATP + Propionate → PPi + Propionyladenylate in the cytosol. ATP:propanoate adenylyltransferase (EC 6.2.1.17), no gene assigned.
- CoA + Propionyladenylate → H+ + AMP + Propionyl-CoA in the cytosol. Propionyladenylate:CoA propionyltransferase (EC 6.2.1.17), no gene assigned.
- Methylisocitrate ⇌ H2O + cis-2-Methylaconitate in the cytosol. (2S,3R)-3-Hydroxybutane-1,2,3-tricarboxylate hydro-lyase (EC 4.2.1.99), encoded by NODE_4_length_266613_cov_517.360375_967_3627.